One subsystem of Path2Models BMID000000142773, a genome-scale metabolic model of Nostoc sp. PCC 7107: 1 reaction and 1 gene.
The model assigns no subsystems; reactions are grouped by the KEGG pathway of their KEGG reaction, so a group may be only a fragment of its pathway. Arrows are two-way because the pipeline did not curate directions.

- H(+) + CoA + N-acetyl demethylphosphinothricin ⇌ acetyl-CoA(4-) + demethyl-phosphinothricin in the intracellular. acetyl-CoA:demethylphosphinothricin N-acetyltransferase (EC 2.3.1.-), encoded by Nos7107_0465.

Subsystem: Phosphonate and phosphinate metabolism